Path2Models BMID000000141283: Primary bile acid biosynthesis
Organism: Mycobacterium tuberculosis CDC1551
2 reactions and 2 genes.
The model assigns no subsystems; reactions are grouped by the KEGG pathway of their KEGG reaction, so a group may be only a fragment of its pathway. Arrows are two-way because the pipeline did not curate directions.

1. 3alpha,7alpha-dihydroxy-5beta-cholestanoyl-CoA 25-epimerase (MNXR18350_i), EC 5.1.99.4
   (25R)-3alpha,7alpha-dihydroxy-5beta-cholestan-26-oyl-CoA(4-) <-> (25S)-3α,7α-dihydroxy-5β-cholestanoyl-CoA  (intracellular)
   Genes: MT0878 or MT1176
   KEGG R08739

2. 3alpha,7alpha,12alpha-trihydroxy-5beta-cholestan-26-oyl-CoA 25-epimerase (MNXR60899_i), EC 5.1.99.4
   (25R)-3alpha,7alpha,12alpha-trihydroxy-5beta-cholestan-26-oyl-CoA(4-) <-> (25S)-3α,7α,12α-trihydroxy-5β-cholestanoyl-CoA  (intracellular)
   Genes: MT0878 or MT1176
   KEGG R08734